525283.9 (emmamglass/PATHGENN): Arginine and proline metabolism
Organism: Fusobacterium nucleatum subsp. nucleatum ATCC 23726
19 reactions and 18 genes.
The model file names no subsystems; reactions are grouped by the subsystem or pathway that their identifiers have in BiGG, VMH, KEGG or MetaCyc, so a group may be only a fragment of its pathway.
The model names genes by KEGG entries, such as fpla:A4U99_07255. These are probably homologs, not this organism's own genes.

reaction | equation | compartment | EC | gene rule | PMID
rxn38909_c: 1-pyrroline-5-carboxylate reductase | L-Proline + NADP ⇌ 1-Pyrroline-5-carboxylate + NADPH + 2 H+ | cytosol | 1.5.1.2 | fpla:A4U99_07255 | -
rxn38910_c: 1-pyrroline-5-carboxylate reductase | NAD + L-Proline ⇌ NADH + 2 H+ + 1-Pyrroline-5-carboxylate | cytosol | 1.5.1.2 | fpla:A4U99_07255 | -
rxn30397_c: HPROa | trans-4-Hydroxy-L-proline + NAD ⇌ 3-Hydroxy-L-1-pyrroline-5-carboxylate + NADH + 2 H+ | cytosol | 1.5.1.2 | fpla:A4U99_07255 | -
rxn30398_c: L-hydroxyproline dehydrogenase (NADP) | NADP + trans-4-Hydroxy-L-proline ⇌ NADPH + 2 H+ + 3-Hydroxy-L-1-pyrroline-5-carboxylate | cytosol | 1.5.1.2 | fpla:A4U99_07255 | -
rxn38142_c: 4-Guanidinobutanamide amidohydrolase | 4-Guanidinobutanamide + H2O → 4-Guanidinobutanoate + NH3 | cytosol | 3.5.1.4 | lagg:B0E33_10030 or vei:Veis_0353 | -
rxn00933_c: Proline Racemase | L-Proline → D-Proline | cytosol | 5.1.1.4 | hdi:HDIA_0807 | -
rxn33696_c: N4-Acetylaminobutanal:NAD+ oxidoreductase | N4-Acetylaminobutanal + H2O + NAD ⇌ 4-Acetamidobutanoate + NADH + 2 H+ | cytosol | 1.2.1.3 | fhw:RN87_05310 | -
rxn33132_c: 4-Aminobutyraldehyde:NAD+ oxidoreductase | 4-Aminobutanal + H2O + NADP ⇌ GABA + NADPH + 2 H+ | cytosol | 1.2.1.3 | fhw:RN87_05310 | -
rxn30209_c: 1-pyrroline dehydrogenase | H2O + NAD + 4-Aminobutanal ⇌ NADH + 2 H+ + GABA | cytosol | 1.2.1.-, 1.2.1.19, 1.2.1.3 | fhw:RN87_05310 | -
rxn01374_c: Creatinine amidohydrolase | Creatinine + H2O ⇌ Creatine | cytosol | 3.5.2.10 | crs:FQB35_12790 | -
rxn35318_c: Urea:carbon-dioxide ligase (ADP-forming) | Urea + ATP + H2CO3 ⇌ ADP + Phosphate + H+ + Allophanate | cytosol | 6.3.4.6 | htq:FRZ44_06530 | -
rxn00002_c: Urea-1-carboxylate amidohydrolase | Allophanate + H2O + 3 H+ → 2 CO2 + 2 NH3 | cytosol | 3.5.1.54 | rru:Rru_A1505 or ndp:E2C04_14660 | -
rxn28051_c: Carbamoyl-phosphate:L-ornithine carbamoyltransferase | Ornithine + Carbamoylphosphate → Citrulline + Phosphate + H+ | cytosol | 2.1.3.3 | csci:HDCHBGLK_00892 | -
rxn32253_c: L-erythro-4-Hydroxyglutamate:2-oxoglutarate aminotransferase | (2S,4R)-2-amino-4-hydroxypentanedioate + 2-Oxoglutarate ⇌ (2R)-2-hydroxy-4-oxopentanedioate + L-Glutamate | cytosol | 2.6.1.1, 2.6.1.23 | fnu:FN1152 or aman:B6F84_11190 | -
rxn33610_c: Amino-Acid N-Acetyltransferase | Acetyl-CoA + L-Glutamate → N-Acetyl-L-glutamate + CoA + H+ | cytosol | 2.3.1.1 | bvv:BHK69_01650 | -
rxn35371_c: ARGDC | L-Arginine + H+ ⇌ Agmatine + CO2 | cytosol | 4.1.1.19 | fnu:FN0501 | -
rxn31977_c: Ornithine Decarboxylase | Ornithine + H+ → CO2 + Putrescine | cytosol | 4.1.1.17 | nsh:GXM_10276 | -
rxn00855_c: Acetyl-Coa:Putrescine N-Acetyltransferase | Acetyl-CoA + Putrescine → N-Acetylputrescine + CoA + H+ | cytosol | 2.3.1.57 | hhw:NCTC503_00024 or fnu:FN1057 | -
rxn02090_c: Creatinine iminohydrolase | H2O + H+ + Creatinine ⇌ N-Methylhydantoin + NH3 | cytosol | 3.5.4.1, 3.5.4.21 | loki:Lokiarch_40350 | -